One subsystem of 1261064.4 (emmamglass/bacterialvaginosis_interactions), a genome-scale metabolic model of Gardnerella vaginalis JCP8066: 7 reactions and 4 genes.
The model file names no subsystems; reactions are grouped by the subsystem or pathway that their identifiers have in BiGG, VMH, KEGG or MetaCyc, so a group may be only a fragment of its pathway.
Identifiers like tfr:BR63_04245 are KEGG genes, often of other species, which seem to stand in for this genome's matching genes.

1. (E)-4-hydroxy-3-methylbut-2-en-1-yl diphosphate reductase, EC 1.17.1.2
   1-Hydroxy-2-methyl-2-butenyl 4-diphosphate + NADH + H+ -> H2O + NAD + DMAPP  (cytosol)
   Genes: tfr:BR63_04245

2. (2E,6E)-farnesyl diphosphate synthetase, EC 2.5.1.1
   DMAPP + Isopentenyldiphosphate -> PPi + H+ + Geranyldiphosphate  (cytosol)
   Genes: gvh:HMPREF9231_0947

3. (2E,6E)-farnesyl diphosphate synthase, EC 2.5.1.10
   Isopentenyldiphosphate + Geranyldiphosphate -> Farnesyldiphosphate + PPi + H+  (cytosol)
   Genes: gvh:HMPREF9231_0947

4. Trans,Trans-Farnesyl-Diphosphate:Isopentenyl-Diphosphate Farnesyltranstransferase, EC 2.5.1.29
   Isopentenyldiphosphate + Farnesyldiphosphate -> Geranylgeranyl diphosphate + PPi + H+  (cytosol)
   Genes: gvh:HMPREF9231_0947

5. Isopentenylpyrophosphate Isomerase, EC 5.3.3.2
   Isopentenyldiphosphate <-> DMAPP  (cytosol)
   Genes: piv:NCTC13079_01562

6. (E)-4-hydroxy-3-methylbut-2-en-1-yl diphosphate reductase, EC 1.17.1.2
   NADPH + H+ + 1-Hydroxy-2-methyl-2-butenyl 4-diphosphate -> H2O + NADP + Isopentenyldiphosphate  (cytosol)
   Genes: tfr:BR63_04245

7. Di-Trans,Poly-Cis-Decaprenyl-Diphosphate:Isopentenyl-Diphosphate, EC 2.5.1.31
   trans,trans,cis-Geranylgeranyl diphosphate + 7 Isopentenyldiphosphate -> 7 PPi + 7 H+ + Bactoprenyl diphosphate  (cytosol)
   Genes: gvg:HMPREF0421_20508

Genes: gvh:HMPREF9231_0947, piv:NCTC13079_01562, gvg:HMPREF0421_20508, tfr:BR63_04245

Subsystem: Terpenoid backbone biosynthesis